Arginine and proline metabolism in Riemerella anatipestifer (strain ATCC 11845 / DSM 15868 / JCM 9532 / NCTC 11014)
Subsystem of Path2Models BMID000000142724, a genome-scale metabolic model of Riemerella anatipestifer (strain ATCC 11845 / DSM 15868 / JCM 9532 / NCTC 11014). It holds 20 reactions and 14 genes.
The model assigns no subsystems; reactions are grouped by the KEGG pathway of their KEGG reaction, so a group may be only a fragment of its pathway. Arrows are two-way because the pipeline did not curate directions.

1. L-Glutamate:ammonia ligase (ADP-forming), EC 6.3.1.2
   H(+) + L-glutamine zwitterion + ADP + phosphate <=> NH4(+) + ATP + L-glutamate  (intracellular)
   Genes: RA0C_1546
   KEGG R00253

2. L-Glutamate:NADP+ oxidoreductase (deaminating), EC 1.4.1.13, 1.4.1.2, 1.4.1.3, 1.4.1.4
   H2O + NADP(+) + L-glutamate <=> H(+) + NH4(+) + 2-oxoglutarate + NADPH  (intracellular)
   Genes: RA0C_1072 or RA0C_0315 or RA0C_0918 or RA0C_1393
   KEGG R00248

3. L-Ornithine:2-oxo-acid aminotransferase, EC 2.6.1.13
   L-ornithinium(1+) + 2-oxoglutarate <=> L-glutamic 5-semialdehyde zwitterion + L-glutamate  (intracellular)
   Genes: RA0C_1259
   KEGG R00667

4. L-Glutamate 5-semialdehyde:NAD+ oxidoreductase, EC 1.5.1.12
   H2O + L-glutamic 5-semialdehyde zwitterion + NAD(+) <=> 2 H(+) + NADH(2-) + L-glutamate  (intracellular)
   Genes: RA0C_0932
   KEGG R00245

5. (S)-1-pyrroline-5-carboxylate:NAD+ oxidoreductase, EC 1.5.1.-, 1.5.1.12
   2 H2O + (S)-1-pyrroline-5-carboxylate + NAD(+) <=> H(+) + NADH(2-) + L-glutamate  (intracellular)
   Genes: RA0C_0932
   KEGG R00707

6. (S)-1-pyrroline-5-carboxylate:NADP+ oxidoreductase, EC 1.5.1.12
   2 H2O + (S)-1-pyrroline-5-carboxylate + NADP(+) <=> H(+) + NADPH + L-glutamate  (intracellular)
   Genes: RA0C_0932
   KEGG R00708

7. L-erythro-4-hydroxyglutamate:2-oxoglutarate aminotransferase, EC 2.6.1.1, 2.6.1.23
   2-oxoglutarate + 4-hydroxy-L-glutamate(1-) <=> L-glutamate + D-4-hydroxy-2-oxoglutarate  (intracellular)
   Genes: RA0C_0315 or RA0C_0918 or RA0C_1393
   KEGG R05052

8. D-Aspartate:2-oxoglutarate aminotransferase, EC 2.6.1.21
   4-hydroxy-L-glutamate(1-) + oxaloacetate <=> D-4-hydroxy-2-oxoglutarate + D-aspartate(1-)  (intracellular)
   Genes: RA0C_0315 or RA0C_0918 or RA0C_1393
   KEGG R05053

9. L-glutamate:NAD+ oxidoreductase (deaminating), EC 1.4.1.2, 1.4.1.3, 1.4.1.4
   H2O + NAD(+) + L-glutamate <=> H(+) + NADH(2-) + NH4(+) + 2-oxoglutarate  (intracellular)
   Genes: RA0C_1072 or RA0C_0315 or RA0C_0918 or RA0C_1393
   KEGG R00243

10. L-1-Pyrroline-3-hydroxy-5-carboxylate:NAD+ oxidoreductase, EC 1.5.1.-, 1.5.1.12
   2 H2O + NAD(+) + 1-pyrroline-3-hydroxy-5-carboxylate <=> H(+) + NADH(2-) + 4-hydroxy-L-glutamate(1-)  (intracellular)
   Genes: RA0C_0932
   KEGG R04444

11. L-1-Pyrroline-3-hydroxy-5-carboxylate:NADP+ oxidoreductase, EC 1.5.1.12
   2 H2O + NADP(+) + 1-pyrroline-3-hydroxy-5-carboxylate <=> H(+) + 4-hydroxy-L-glutamate(1-) + NADPH  (intracellular)
   Genes: RA0C_0932
   KEGG R04445

12. L-erythro-4-Hydroxyglutamate:NAD+ oxidoreductase, EC 1.5.1.12, 1.5.99.8
   H2O + L-4-hydroxyglutamate semialdehyde + NAD(+) <=> 2 H(+) + NADH(2-) + 4-hydroxy-L-glutamate(1-)  (intracellular)
   Genes: RA0C_0932 or RA0C_2077
   KEGG R05051

13. L-Proline:NAD+ 5-oxidoreductase, EC 1.5.1.2, 1.5.99.8
   H(+) + H(+) + NADH(2-) + (S)-1-pyrroline-5-carboxylate <=> L-proline + NAD(+)  (intracellular)
   Genes: RA0C_2077
   KEGG R01248

14. L-proline:(acceptor) oxidoreductase, EC 1.5.99.8
   H(+) + AH2 + (S)-1-pyrroline-5-carboxylate <=> L-proline + an oxidized electron acceptor  (intracellular)
   Genes: RA0C_2077
   KEGG R01253

15. R00135, EC 3.4.11.5
   H2O + a peptide <=> L-proline + a peptide  (intracellular)
   Genes: RA0C_0551
   KEGG R00135

16. L-Proline:NADP+ 5-oxidoreductase, EC 1.5.1.2
   2 H(+) + (S)-1-pyrroline-5-carboxylate + NADPH <=> L-proline + NADP(+)  (intracellular)
   Genes: RA0C_2077
   KEGG R01251

17. Urea amidohydrolase, EC 3.5.1.5
   2 H(+) + urea + H2O <=> CO(2) + 2 NH4(+)  (intracellular)
   Genes: RA0C_1168 or RA0C_1169 or RA0C_1170
   KEGG R00131

18. L-arginine carboxy-lyase (agmatine-forming), EC 4.1.1.19
   H(+) + L-argininium(1+) <=> CO(2) + agmatinium(2+)  (intracellular)
   Genes: RA0C_1996
   KEGG R00566

19. Agmatine amidinohydrolase, EC 3.5.3.11
   H2O + agmatinium(2+) <=> urea + putrescine  (intracellular)
   Genes: RA0C_1997
   KEGG R01157

20. L-Glutamine amidohydrolase, EC 1.4.1.13, 1.4.7.1, 3.5.1.2, 3.5.1.38, 4.3.3.6, 6.3.5.4, 6.3.5.5
   H2O + L-glutamine zwitterion <=> NH4(+) + L-glutamate  (intracellular)
   Genes: RA0C_1546
   KEGG R00256